Caccovivens_sp944383685_corn_gapFilled_adapted (ParkinsonLab/Chicken_microbiome): adenine and adenosine salvage I
Organism: an organism or community that the file does not name
11 reactions and 1 gene.

reaction | equation | compartment | EC | gene rule | PMID
rxn01138_c0: Adenosine:phosphate alpha-D-ribosyltransferase | Phosphate + Adenosine ⇌ Adenine + Ribose 1-phosphate | cytosol | 2.4.2.1 | k141_104_3260_3916 | -
rxn01859_c0: Deoxyadenosine:orthophosphate ribosyltransferase | Phosphate + Deoxyadenosine ⇌ Adenine + deoxyribose-1-phosphate | cytosol | 2.4.2.1 | k141_104_3260_3916 | -
rxn01446_c0: Deoxyguanosine:orthophosphate ribosyltransferase | Phosphate + Deoxyguanosine ⇌ Guanine + deoxyribose-1-phosphate | cytosol | 2.4.2.1 | k141_104_3260_3916 | -
rxn01548_c0: guanosine:phosphate alpha-D-ribosyltransferase | Phosphate + Guanosine ⇌ Ribose 1-phosphate + Guanine | cytosol | 2.4.2.1 | k141_104_3260_3916 | -
rxn01358_c0: inosine:phosphate alpha-D-ribosyltransferase | Phosphate + Inosine ⇌ Ribose 1-phosphate + HYXN | cytosol | 2.4.2.1 | k141_104_3260_3916 | -
rxn01985_c0: Deoxyinosine:orthophosphate ribosyltransferase | Phosphate + Deoxyinosine ⇌ HYXN + deoxyribose-1-phosphate | cytosol | 2.4.2.1 | k141_104_3260_3916 | -
rxn01799_c0: deoxyuridine:orthophosphate 2-deoxy-D-ribosyltransferase | Phosphate + Deoxyuridine ⇌ Uracil + deoxyribose-1-phosphate | cytosol | 2.4.2.1 | k141_104_3260_3916 | -
rxn01684_c0: purine-nucleoside:phosphate ribosyltransferase | Phosphate + Nebularine ⇌ Ribose 1-phosphate + Purine | cytosol | 2.4.2.1 | k141_104_3260_3916 | -
rxn01646_c0: N-Ribosylnicotinamide:orthophosphate ribosyltransferase | Phosphate + N-Ribosylnicotinamide → H+ + Ribose 1-phosphate + Nicotinamide | cytosol | 2.4.2.1 | k141_104_3260_3916 | -
rxn01647_c0: Nicotinate D-ribonucleoside:orthophosphate ribosyltransferase | Phosphate + Nicotinate D-ribonucleoside → H+ + Ribose 1-phosphate + Niacin | cytosol | 2.4.2.1 | k141_104_3260_3916 | -
rxn01649_c0: Xanthosine:orthophosphate ribosyltransferase | Phosphate + Xanthosine → Ribose 1-phosphate + XAN | cytosol | 2.4.2.1 | k141_104_3260_3916 | -